# Phenylalanine, tyrosine and tryptophan biosynthesis - Salmonella enterica subsp. enterica serovar Dublin
KEGG pathway sed00400
Organism: Salmonella enterica subsp. enterica serovar Dublin (Prokaryotes > Bacteria > Enterobacteria > Salmonella)
The steps and any description are KEGG's general ones. This genome's genes are matched to them by orthology.
Class: Metabolism > Amino acid metabolism

Shikimate pathway, phosphoenolpyruvate + erythrose-4P => chorismate (module M00022, complete in this genome):
Step 1: Phosphoenolpyruvate + D-Erythrose 4-phosphate => 2-Dehydro-3-deoxy-D-arabino-heptonate 7-phosphate. Phosphoenolpyruvate + D-Erythrose 4-phosphate + H2O <=> 2-Dehydro-3-deoxy-D-arabino-heptonate 7-phosphate + Orthophosphate (R01826, EC 2.5.1.54). Catalysed by 3-deoxy-7-phosphoheptulonate synthase: aroG (SeD_A0855), SeD_A1998, aroF (SeD_A2997).
Step 2: 2-Dehydro-3-deoxy-D-arabino-heptonate 7-phosphate => 3-Dehydroquinate. 2-Dehydro-3-deoxy-D-arabino-heptonate 7-phosphate <=> 3-Dehydroquinate + Orthophosphate (R03083, EC 4.2.3.4). Catalysed by 3-dehydroquinate synthase: aroB (SeD_A3854).
Step 3: 3-Dehydroquinate <=> 3-Dehydroshikimate. 3-Dehydroquinate <=> 3-Dehydroshikimate + H2O (R03084, EC 4.2.1.10). Catalysed by 3-dehydroquinate dehydratase I: aroD (SeD_A1985).
Step 4: 3-Dehydroshikimate <=> Shikimate. Shikimate + NADP+ <=> 3-Dehydroshikimate + NADPH + H+ (R02413, EC 1.1.1.25, 1.1.1.282). Catalysed by shikimate dehydrogenase: aroE (SeD_A3768), SeD_A4248; quinate/shikimate dehydrogenase: SeD_A1984.
Step 5: Shikimate => Shikimate 3-phosphate. ATP + Shikimate <=> ADP + Shikimate 3-phosphate (R02412, EC 2.7.1.71). Catalysed by shikimate kinase: aroK (SeD_A0426), aroK (SeD_A3855).
Step 6: Shikimate 3-phosphate <=> 5-O-(1-Carboxyvinyl)-3-phosphoshikimate. Phosphoenolpyruvate + Shikimate 3-phosphate <=> Orthophosphate + 5-O-(1-Carboxyvinyl)-3-phosphoshikimate (R03460, EC 2.5.1.19). Catalysed by 3-phosphoshikimate 1-carboxyvinyltransferase: aroA (SeD_A1042).
Step 7: 5-O-(1-Carboxyvinyl)-3-phosphoshikimate => Chorismate. 5-O-(1-Carboxyvinyl)-3-phosphoshikimate <=> Chorismate + Orthophosphate (R01714, EC 4.2.3.5). Catalysed by chorismate synthase: aroC (SeD_A2737).

Tryptophan biosynthesis, chorismate => tryptophan (module M00023, complete in this genome):
Step 1: Chorismate => Anthranilate. Chorismate + Ammonia <=> Anthranilate + Pyruvate + H2O (R00985, EC 4.1.3.27). Catalysed by anthranilate synthase component I: trpE (SeD_A1605); anthranilate synthase/phosphoribosyltransferase: trpD (SeD_A1604). Alternatively: Chorismate + L-Glutamine <=> Anthranilate + Pyruvate + L-Glutamate (R00986, EC 4.1.3.27). Catalysed by anthranilate synthase component I: trpE; anthranilate synthase/phosphoribosyltransferase: trpD.
Step 2: Anthranilate <=> N-(5-Phospho-D-ribosyl)anthranilate. N-(5-Phospho-D-ribosyl)anthranilate + Diphosphate <=> Anthranilate + 5-Phospho-alpha-D-ribose 1-diphosphate (R01073, EC 2.4.2.18). Catalysed by anthranilate synthase/phosphoribosyltransferase: trpD.
Step 3: N-(5-Phospho-D-ribosyl)anthranilate <=> 1-(2-Carboxyphenylamino)-1-deoxy-D-ribulose 5-phosphate (R03509, EC 5.3.1.24). Catalysed by indole-3-glycerol phosphate synthase / phosphoribosylanthranilate isomerase: SeD_A1603.
Step 4: 1-(2-Carboxyphenylamino)-1-deoxy-D-ribulose 5-phosphate <=> Indoleglycerol phosphate. 1-(2-Carboxyphenylamino)-1-deoxy-D-ribulose 5-phosphate <=> Indoleglycerol phosphate + CO2 + H2O (R03508, EC 4.1.1.48). Catalysed by indole-3-glycerol phosphate synthase / phosphoribosylanthranilate isomerase: SeD_A1603.
Step 5: Indoleglycerol phosphate <=> L-Tryptophan. L-Serine + Indoleglycerol phosphate <=> L-Tryptophan + D-Glyceraldehyde 3-phosphate + H2O (R02722, EC 4.2.1.20). Catalysed by tryptophan synthase alpha chain: trpA (SeD_A1601); tryptophan synthase beta chain: trpB (SeD_A1602).

Phenylalanine biosynthesis, chorismate => phenylpyruvate => phenylalanine (module M00024, complete in this genome):
Step 1: Chorismate <=> Prephenate (R01715, EC 5.4.99.5). Catalysed by chorismate mutase: SeD_A2093; chorismate mutase / prephenate dehydratase: SeD_A2994; chorismate mutase / prephenate dehydrogenase: tyrA (SeD_A2996).
Step 2: Prephenate => Phenylpyruvate. Prephenate <=> Phenylpyruvate + H2O + CO2 (R01373, EC 4.2.1.51). Catalysed by chorismate mutase / prephenate dehydratase: SeD_A2994.
Step 3: Phenylpyruvate <=> L-Phenylalanine. L-Phenylalanine + 2-Oxoglutarate <=> Phenylpyruvate + L-Glutamate (R00694, EC 2.6.1.1, 2.6.1.57, 2.6.1.9). Catalysed by aspartate aminotransferase: aspC (SeD_A1063); histidinol-phosphate aminotransferase: hisC (SeD_A2411); aromatic-amino-acid transaminase: tyrB (SeD_A4643).

Tyrosine biosynthesis, chorismate => HPP => tyrosine (module M00025, complete in this genome):
Step 1: Chorismate <=> Prephenate. Reaction R01715 (SeD_A2093, SeD_A2994, tyrA), as in step 1 of module M00024.
Step 2: Prephenate <=> 3-(4-Hydroxyphenyl)pyruvate. Prephenate + NAD+ <=> 3-(4-Hydroxyphenyl)pyruvate + CO2 + NADH + H+ (R01728, EC 1.3.1.12). Catalysed by chorismate mutase / prephenate dehydrogenase: tyrA.
Step 3: 3-(4-Hydroxyphenyl)pyruvate <=> L-Tyrosine. L-Tyrosine + 2-Oxoglutarate <=> 3-(4-Hydroxyphenyl)pyruvate + L-Glutamate (R00734, EC 2.6.1.1, 2.6.1.57, 2.6.1.9). Catalysed by aspartate aminotransferase: aspC; histidinol-phosphate aminotransferase: hisC; aromatic-amino-acid transaminase: tyrB.

Further reactions:
- Prephenate => L-Arogenate. Oxaloacetate + L-Arogenate <=> L-Aspartate + Prephenate (R01731, EC 2.6.1.57). Catalysed by aromatic-amino-acid transaminase: tyrB.
- L-Arogenate => L-Phenylalanine. L-Arogenate <=> L-Phenylalanine + H2O + CO2 (R00691, EC 4.2.1.51). Catalysed by chorismate mutase / prephenate dehydratase: SeD_A2994.
- Shikimate <=> 3-Dehydroshikimate. Shikimate + NAD+ <=> 3-Dehydroshikimate + NADH + H+ (R06847, EC 1.1.1.282). Catalysed by quinate/shikimate dehydrogenase: SeD_A1984.
- Indoleglycerol phosphate <=> Indole. Indoleglycerol phosphate <=> Indole + D-Glyceraldehyde 3-phosphate (R02340, EC 4.2.1.20). Catalysed by tryptophan synthase alpha chain: trpA; tryptophan synthase beta chain: trpB.
- Indole => L-Tryptophan. L-Serine + Indole <=> L-Tryptophan + H2O (R00674, EC 4.2.1.20). Catalysed by tryptophan synthase alpha chain: trpA; tryptophan synthase beta chain: trpB.
- Quinate <=> 3-Dehydroquinate. Quinate + NAD+ <=> 3-Dehydroquinate + NADH + H+ (R01872, EC 1.1.1.282). Catalysed by quinate/shikimate dehydrogenase: SeD_A1984.
- Quinate <=> 3-Dehydroquinate. Quinate + NADP+ <=> 3-Dehydroquinate + NADPH + H+ (R06846, EC 1.1.1.282). Catalysed by quinate/shikimate dehydrogenase: SeD_A1984.

Modules complete in this genome:
- Shikimate pathway, phosphoenolpyruvate + erythrose-4P => chorismate (M00022)
- Tryptophan biosynthesis, chorismate => tryptophan (M00023)
- Phenylalanine biosynthesis, chorismate => phenylpyruvate => phenylalanine (M00024)
- Tyrosine biosynthesis, chorismate => HPP => tyrosine (M00025)
